tyrosine biosynthesis II in an organism or community that the file does not name
Subsystem of PlantCoreMetabolism v1.3.0 (ljs1002/Cannell-et-al-Marchantia-carbon-conversion-efficiency), a genome-scale metabolic model of an organism or community that the file does not name. It holds 3 reactions.

reaction | equation | compartment | EC | gene rule | PMID
CHORISMATEMUT_RXN_p: CHORISMATEMUT-RXN:Chorismate mutase | Chorismate => Prephenate | plastid | 5.4.99.5 | - | -
PREPHENATE_TRANSAMINE_RXN_p: PREPHENATE-TRANSAMINE-RXN:glutamate-prephenate aminotransferase | L-Glutamate + Prephenate => CPD-659 + 2-KETOGLUTARATE | plastid | 2.6.1.79 | - | -
RXN_5682_p: RXN-5682:NIL | NADP + CPD-659 => CARBON-DIOXIDE + L-Tyrosine + NADPH | plastid | 1.3.1.43 | - | -